Peptidoglycan biosynthesis in Effusibacillus lacus
Subsystem of 1348429.0 (lanl/friendlyNets), a genome-scale metabolic model of Effusibacillus lacus. It holds 7 reactions and 7 genes.
The model file names no subsystems; reactions are grouped by the subsystem or pathway that their identifiers have in BiGG, VMH, KEGG or MetaCyc, so a group may be only a fragment of its pathway.

1. UDP-N-acetylmuramoyl-L-alanyl-D-glutamyl-L-lysine:alanyl-D-alanine, EC 6.3.2.10
   Ala-Ala + UDP-N-acetylmuramoyl-L-alanyl-gamma-D-glutamyl-L-lysine + ATP => ADP + Phosphate + H+ + UDPMurAc(oyl-L-Ala-D-gamma-Glu-L-Lys-D-Ala-D-Ala)  (cytosol)
   Genes: WP_096182737.1

2. UDPMurAc(oyl-L-Ala-D-gamma-Glu-L-Lys-D-Ala-D-Ala):undecaprenyl-phosphate phospho-N-acetylmuramoyl-pentapeptide-transferase, EC 2.7.8.13
   Undecaprenylphosphate + UDPMurAc(oyl-L-Ala-D-gamma-Glu-L-Lys-D-Ala-D-Ala) <=> MurAc(oyl-L-Ala-D-gamma-Glu-L-Lys-D-Ala-D-Ala)-diphospho- undecaprenol + UMP  (cytosol)
   Genes: WP_096182736.1

3. UDP-N-acetylmuramoyl-L-alanyl-gamma-D-glutamyl-meso-2,6-diaminopimeloyl-D-alanyl-D-alanine:undecaprenyl-phosphate phospho-N-acetylmuramoyl-pentapeptide-transferase, EC 2.7.8.13
   UDP-N-acetylmuramoyl-L-alanyl-D-glutamyl-6-carboxy-L-lysyl-D-alanyl- D-alanine + Undecaprenylphosphate <=> UMP + Undecaprenyl-diphospho-N-acetylmuramoyl-L-alanyl-D-glutamyl-meso-2-6-diaminopimeloyl-D-alanyl-D-alanine  (cytosol)
   Genes: WP_096182736.1

4. UDP-N-acetyl-D-glucosamine:undecaprenyl-diphospho-N-acetylmuramoyl-L-alanyl-gamma-D-glutamyl-meso-2,6-diaminopimeloyl-D-alanyl-D-alanine 4-beta-N-acetylglucosaminlytransferase, EC 2.4.1.227
   UDP-N-acetylglucosamine + Undecaprenyl-diphospho-N-acetylmuramoyl-L-alanyl-D-glutamyl-meso-2-6-diaminopimeloyl-D-alanyl-D-alanine <=> UDP + Undecaprenyl-diphospho-N-acetylmuramoyl--N-acetylglucosamine-L-ala-D-glu-meso-2-6-diaminopimeloyl-D-ala-D-ala  (cytosol)
   Genes: WP_096182794.1

5. UDP-N-acetyl-D-glucosamine:N-acetyl-alpha-D-muramyl(oyl-L-Ala-gamma-D-Glu-L-Lys-D-Ala-D-Ala)-diphosphoundecaprenol 4-beta-N-acetylglucosaminlytransferase, EC 2.4.1.227
   UDP-N-acetylglucosamine + MurAc(oyl-L-Ala-D-gamma-Glu-L-Lys-D-Ala-D-Ala)-diphospho- undecaprenol <=> UDP + Undecaprenyl-diphospho-N-acetylmuramoyl-(N-acetylglucosamine)-L-alanyl-gamma-D-glutamyl-L-lysyl-D-alanyl-D-alanine  (cytosol)
   Genes: WP_096182794.1

6. Undecaprenyl-diphospho-N-acetylmuramoyl-(N-acetylglucosamine)-L-alanyl-gamma-D-glutamyl-L-lysyl-D-alanyl-D-alanine:ammonia ligase (ADP-forming), EC 6.3.5.-
   Undecaprenyl-diphospho-N-acetylmuramoyl-(N-acetylglucosamine)-L-alanyl-gamma-D-glutamyl-L-lysyl-D-alanyl-D-alanine + ATP + NH3 => Undecaprenyl-diphospho-N-acetylmuramoyl-(N-acetylglucosamine)-L-alanyl-D-isoglutaminyl-L-lysyl-D-alanyl-D-alanine + ADP + Phosphate + H+  (cytosol)
   Genes: WP_231705883.1 or WP_096181771.1 or WP_096183887.1

7. Undecaprenyl-diphosphate phosphohydrolase, EC 3.6.1.27
   H2O + Bactoprenyl diphosphate => Phosphate + 2 H+ + Undecaprenylphosphate  (cytosol)
   Genes: WP_096181454.1